Escherichia_39 (cgj-tang/MAMBO_MCMC_run): D-Glutamine and D-glutamate metabolism
Organism: an organism or community that the file does not name
3 reactions and 3 genes.
The model file names no subsystems; reactions are grouped by the subsystem or pathway that their identifiers have in BiGG, VMH, KEGG or MetaCyc, so a group may be only a fragment of its pathway.

1. L-Glutamate racemase, EC 5.1.1.3
   L-Glutamate ⇌ D-Glutamate  (cytosol_0)
   Genes: kb|g.2943.peg.4687

2. UDP-N-acetylmuramoyl-L-alanine:D-glutamate ligase(ADP-forming), EC 6.3.2.9
   ATP + D-Glutamate + UDP-N-acetylmuramoyl-L-alanine → ADP + Phosphate + H+ + UDP-N-acetylmuramoyl-L-alanyl-D-glutamate  (cytosol_0)
   Genes: kb|g.2943.peg.1145

3. UDP-N-acetylmuramate:L-alanine ligase (ADP-forming), EC 6.3.2.8
   ATP + L-Alanine + UDP-MurNAc → ADP + Phosphate + H+ + UDP-N-acetylmuramoyl-L-alanine  (cytosol_0)
   Genes: kb|g.2943.peg.1731

Genes: kb|g.2943.peg.4687, kb|g.2943.peg.1731, kb|g.2943.peg.1145